Cardiolipin Biosynthesis CL(15:0/17:0/i-19:0/20:0) (SMP0205084)

Organism: Homo sapiens
Category: Metabolite Pathway / Metabolic

Description:
Cardiolipin (CL) is an important component of the inner mitochondrial membrane where it constitutes about 20% of the total lipid composition. It is essential for the optimal function of numerous enzymes that are involved in mitochondrial energy metabolism (Wikipedia). Cardiolipin biosynthesis occurs mainly in the mitochondria, but there also exists an alternative synthesis route for CDP-diacylglycerol that takes place in the endoplasmic reticulum. This second route may supplement this pathway. All membrane-localized enzymes are coloured dark green in the image. First, dihydroxyacetone phosphate (or glycerone phosphate) from glycolysis is used by the cytosolic enzyme glycerol-3-phosphate dehydrogenase [NAD(+)] to synthesize sn-glycerol 3-phosphate. Second, the mitochondrial outer membrane enzyme glycerol-3-phosphate acyltransferase esterifies an acyl-group to the sn-1 position of sn-glycerol 3-phosphate to form 1-acyl-sn-glycerol 3-phosphate (lysophosphatidic acid or LPA). Third, the enzyme 1-acyl-sn-glycerol-3-phosphate acyltransferase converts LPA into phosphatidic acid (PA or 1,2-diacyl-sn-glycerol 3-phosphate) by esterifying an acyl-group to the sn-2 position of the glycerol backbone. PA is then transferred to the inner mitochondrial membrane to continue cardiolipin synthesis. Fourth, magnesium-dependent phosphatidate cytidylyltransferase catalyzes the conversion of PA into CDP-diacylglycerol. Fifth, CDP-diacylglycerol--glycerol-3-phosphate 3-phosphatidyltransferase synthesizes phosphatidylglycerophosphate (PGP). Sixth, phosphatidylglycerophosphatase and protein-tyrosine phosphatase dephosphorylates PGP to form phosphatidylglycerol (PG). Last, cardiolipin synthase catalyzes the synthesis of cardiolipin by transferring a phosphatidyl group from a second CDP-diacylglycerol to PG. It requires a divalent metal cation cofactor.

References:
PMID 16678169, PMID 21173190, PMID 22409430, PMID 18238778, PMID 16460752, PMID 24549054, PMID 7772607, PMID 14702039, PMID 17974005